One subsystem of 727.972 (emmamglass/PATHGENN), a genome-scale metabolic model of Haemophilus influenzae: 19 reactions and 20 genes.
The model file names no subsystems; reactions are grouped by the subsystem or pathway that their identifiers have in BiGG, VMH, KEGG or MetaCyc, so a group may be only a fragment of its pathway.
Gene identifiers with a prefix, such as gdj:Gdia_1396, appear to be sequence matches in KEGG and can belong to other species.

reaction | equation | compartment | EC | gene rule | PMID
chitobiose N-acetylglucosaminohydrolase | Chitobiose + H2O ⇌ 2 N-Acetyl-beta-D-glucosamine | cytosol | 3.2.1.52 | gdj:Gdia_1396 or haeg:NCTC8502_00035 or aaxa:NCTC10138_00181 | -
Atp:N-Acetyl-D-Glucosamine 6-Phosphotransferase | ATP + N-Acetyl-beta-D-glucosamine ⇌ ADP + H+ + N-Acetyl-D-glucosamine 6-phosphate | cytosol | 2.7.1.59 | hip:CGSHiEE_02450 | -
N-Acetyl-D-glucosamine-6-phosphate amidohydrolase | N-Acetyl-D-glucosamine 6-phosphate + H2O ⇌ D-Glucosamine phosphate + Acetate | cytosol | 3.5.1.25 | hit:NTHI0226 | -
Phosphoglucosamine Mutase | D-Glucosamine phosphate ⇌ D-Glucosamine1-phosphate | cytosol | 5.4.2.10 | hay:C3V42_00375 or hik:HifGL_001163 or hiz:R2866_0926 | -
Glucosamine-1-Phosphate N-Acetyltransferase | Acetyl-CoA + D-Glucosamine1-phosphate → CoA + H+ + N-Acetyl-D-glucosamine1-phosphate | cytosol | 2.3.1.157 | hin:HI0642 | -
Udp-N-Acetylglucosamine Diphosphorylase | UTP + N-Acetyl-D-glucosamine1-phosphate ⇌ UDP-N-acetylglucosamine + PPi | cytosol | 2.7.7.23 | hin:HI0642 | -
Phosphoenolpyruvate:Udp-N-Acetyl-D-Glucosamine 1-Carboxyvinyl-Transferase | UDP-N-acetylglucosamine + Phosphoenolpyruvate → UDP-N-acetylglucosamine enolpyruvate + Phosphate | cytosol | 2.5.1.7 | mpli:E1742_16830 or hip:CGSHiEE_06660 | -
UDP-N-acetylmuramate:NADP+ oxidoreductase | NADP + UDP-MurNAc ⇌ UDP-N-acetylglucosamine enolpyruvate + NADPH + H+ | cytosol | 1.1.1.158, 1.3.1.98 | hiu:HIB_03270 | -
UDP-N-acetylmuramate:NADP+ oxidoreductase | UDP-MurNAc + NAD ⇌ NADH + H+ + UDP-N-acetylglucosamine enolpyruvate | cytosol | 1.1.1.158, 1.3.1.98 | hiu:HIB_03270 | -
D-Glucosamine-6-Phosphate Aminohydrolase (Ketol Isomerizing) | H2O + D-Glucosamine phosphate ⇌ NH3 + 6-O-phosphonato-beta-D-fructofuranose | cytosol | 3.5.99.6 | hiu:HIB_01940 | -
N-Acetyl-D-glucosamine 6-phosphate 2-epimerase | N-Acetyl-D-glucosamine 6-phosphate ⇌ N-Acetylmannosamine 6-phosphate | cytosol | 5.1.3.9 | hik:HifGL_000828 | -
ATP:N-acyl-D-mannosamine 6-phosphotransferase | N-Acetyl-D-mannosamine + ATP ⇌ N-Acetylmannosamine 6-phosphate + ADP + H+ | cytosol | 2.7.1.60 | hik:HifGL_000829 | -
N-Acetylmuramate 6-Phosphate Hydro-Lyase (N-Acetyl-D-Glucosamine 6-Phosphate Forming) | 2-acetamido-3-O-[(1R)-1-carboxylatoethyl]-2-deoxy-6-O-phosphonato-beta-D-glucopyranose + H2O ⇌ D-Lactate + N-Acetyl-D-glucosamine 6-phosphate | cytosol | 4.2.1.126 | hin:HI0754 | -
Protein-N(pai)-phosphohistidine:sugar N(pai)-phosphotransferase | N-Acetylmuramate + Protein N-pros-phosphohistidine ⇌ 2-acetamido-3-O-[(1R)-1-carboxylatoethyl]-2-deoxy-6-O-phosphonato-beta-D-glucopyranose + Protein histidine | cytosol | 2.7.1.69 | hiq:CGSHiGG_02305 | -
CDP-4-dehydro-3,6-dideoxy-D-glucose:NAD+ 3-oxydoreductase | CDP-4-dehydro-3,6-dideoxy-D-glucose + H2O + NAD ⇌ CDP-4-dehydro-6-deoxy-D-glucose + NADH + H+ | cytosol | 1.17.1.1 | pfl:PFL_5093 | -
CDP-4-dehydro-3,6-dideoxy-D-glucose:NADP+ 3-oxydoreductase | H2O + NADP + CDP-4-dehydro-3,6-dideoxy-D-glucose ⇌ NADPH + H+ + CDP-4-dehydro-6-deoxy-D-glucose | cytosol | 1.17.1.1 | pfl:PFL_5093 | -
CTP:N-acetylneuraminate cytidylyltransferase | 5-acetamido-3,5-dideoxy-D-glycero-beta-D-galacto-non-2-ulopyranosonate + CTP → CMP-N-acetylneuraminate + PPi + H+ | cytosol | 2.7.7.43 | hif:HIBPF_06650 | -
Ctp:N-Glycoloylneuraminate Cytidylyltransferase | NeuNGc + CTP → CMP-NeuNGc + PPi + H+ | cytosol | 2.7.7.43 | hif:HIBPF_06650 | -
N-Acetylneuraminate pyruvate-lyase (N-acetyl-D-mannosamine-forming) | 5-acetamido-3,5-dideoxy-D-glycero-beta-D-galacto-non-2-ulopyranosonate ⇌ Pyruvate + N-Acetyl-D-mannosamine | cytosol | 4.1.3.3 | hit:NTHI0228 | -

Subsystem: Amino sugar and nucleotide sugar metabolism